Cardiolipin Biosynthesis CL(16:0/18:1(11Z)/20:4(5Z,8Z,11Z,14Z)/20:4(5Z,8Z,11Z,14Z)) (SMP0068639, PW069652)

Organism: Mus musculus
Category: Metabolic

Reactions and transport:
1. NADH + Dihydroxyacetone phosphate + Hydrogen Ion => NAD + Glycerol 3-phosphate; catalyst: Glycerol-3-phosphate dehydrogenase [NAD(+)], cytoplasmic (Gpd1)
2. Palmityl-CoA + Glycerol 3-phosphate => Coenzyme A + LPA(16:0/0:0); catalyst: Glycerol-3-phosphate acyltransferase 1, mitochondrial (Gpam)
3. LPA(16:0/0:0) + cis-Vaccenoyl-CoA => Coenzyme A + PA(16:0/18:1(11Z)); catalyst: 1-acyl-sn-glycerol-3-phosphate acyltransferase epsilon (Agpat5)
4. Transport: PA(16:0/18:1(11Z)) [Mitochondrial Outer Membrane] => PA(16:0/18:1(11Z)) [Mitochondrial Inner Membrane]
5. Cytidine triphosphate + PA(16:0/18:1(11Z)) => CDP-DG(16:0/18:1(11Z)) + Pyrophosphate; catalyst: Phosphatidate cytidylyltransferase 2 (Cds2); EC 2.7.7.41
6. CDP-DG(16:0/18:1(11Z)) + Glycerol 3-phosphate => Cytidine monophosphate + PGP(16:0/18:1(11Z)); catalyst: CDP-diacylglycerol--glycerol-3-phosphate 3-phosphatidyltransferase, mitochondrial (Pgs1); EC 2.7.8.5
7. Water + PGP(16:0/18:1(11Z)) => PG(16:0/18:1(11Z)) + Phosphate; catalyst: Phosphatidylglycerophosphatase and protein-tyrosine phosphatase 1 (Ptpmt1)
8. PG(16:0/18:1(11Z)) + CDP-DG(20:4(5Z,8Z,11Z,14Z)/20:4(5Z,8Z,11Z,14Z)) => Cytidine monophosphate + CL(16:0/18:1(11Z)/20:4(5Z,8Z,11Z,14Z)/20:4(5Z,8Z,11Z,14Z)); catalyst: Cardiolipin synthase (CMP-forming) (Crls1)

Linked pathways:
Glycolysis via Dihydroxyacetone phosphate

Proteins:
Glycerol-3-phosphate acyltransferase 1, mitochondrial (Gpam, Q61586); Phosphatidylglycerophosphatase and protein-tyrosine phosphatase 1 (Ptpmt1, Q66GT5); CDP-diacylglycerol--glycerol-3-phosphate 3-phosphatidyltransferase, mitochondrial (Pgs1, Q8BHF7); Phosphatidate cytidylyltransferase 2 (Cds2, Q99L43); 1-acyl-sn-glycerol-3-phosphate acyltransferase epsilon (Agpat5, Q9D1E8); Cardiolipin synthase (CMP-forming) (Crls1, Q80ZM8); Glycerol-3-phosphate dehydrogenase [NAD(+)], cytoplasmic (Gpd1, P13707)

Metabolites:
CDP-DG(16:0/18:1(11Z)); CDP-DG(20:4(5Z,8Z,11Z,14Z)/20:4(5Z,8Z,11Z,14Z)); CL(16:0/18:1(11Z)/20:4(5Z,8Z,11Z,14Z)/20:4(5Z,8Z,11Z,14Z)); Coenzyme A; Cytidine monophosphate; Cytidine triphosphate; Dihydroxyacetone phosphate; Glycerol 3-phosphate; Hydrogen Ion; LPA(16:0/0:0); NAD; NADH; PA(16:0/18:1(11Z)); PG(16:0/18:1(11Z)); PGP(16:0/18:1(11Z)); Palmityl-CoA; Phosphate; Pyrophosphate; Water; cis-Vaccenoyl-CoA

Description:
Cardiolipin (CL) is an important component of the inner mitochondrial membrane where it constitutes about 20% of the total lipid composition. It is essential for the optimal function of numerous enzymes that are involved in mitochondrial energy metabolism (Wikipedia). Cardiolipin biosynthesis occurs mainly in the mitochondria, but there also exists an alternative synthesis route for CDP-diacylglycerol that takes place in the endoplasmic reticulum. This second route may supplement this pathway. All membrane-localized enzymes are coloured dark green in the image. First, dihydroxyacetone phosphate (or glycerone phosphate) from glycolysis is used by the cytosolic enzyme glycerol-3-phosphate dehydrogenase [NAD(+)] to synthesize sn-glycerol 3-phosphate. Second, the mitochondrial outer membrane enzyme glycerol-3-phosphate acyltransferase esterifies an acyl-group to the sn-1 position of sn-glycerol 3-phosphate to form 1-acyl-sn-glycerol 3-phosphate (lysophosphatidic acid or LPA). Third, the enzyme 1-acyl-sn-glycerol-3-phosphate acyltransferase converts LPA into phosphatidic acid (PA or 1,2-diacyl-sn-glycerol 3-phosphate) by esterifying an acyl-group to the sn-2 position of the glycerol backbone. PA is then transferred to the inner mitochondrial membrane to continue cardiolipin synthesis. Fourth, magnesium-dependent phosphatidate cytidylyltransferase catalyzes the conversion of PA into CDP-diacylglycerol. Fifth, CDP-diacylglycerol--glycerol-3-phosphate 3-phosphatidyltransferase synthesizes phosphatidylglycerophosphate (PGP). Sixth, phosphatidylglycerophosphatase and protein-tyrosine phosphatase dephosphorylates PGP to form phosphatidylglycerol (PG). Last, cardiolipin synthase catalyzes the synthesis of cardiolipin by transferring a phosphatidyl group from a second CDP-diacylglycerol to PG. It requires a divalent metal cation cofactor.